AGORA2 Cutibacterium acnes HL097PA1: Glycerophospholipid metabolism (part 1 of 2)
Organism: Cutibacterium acnes HL097PA1
161 reactions and 67 genes.

1. 2-Acyl-1-(1-alkenyl)-sn-glycero-3-phosphate hydrolase (AAGPH)
   2-Acyl-1-(1-Alkenyl)-Sn-Glycero-3-Phosphate + H2O <=> 1-Alkenyl-2-acylglycerol + 2 H+ + phosphate  (cytosol)
   Genes: WP_032496928.1

2. CDPcholine:1-alkenyl-2-acylglycerol cholinephosphotransferase (AAGCPT)
   1-Alkenyl-2-acylglycerol + CDPcholine <=> Choline plasmalogen + CMP + H+  (cytosol)
   Genes: WP_002518761.1

3. 1-tetradecanoyl-sn-glycerol 3-phosphate O-acyltransferase (n-C12:0) (AGPAT120), EC 2.3.1.51
   1-acyl-sn-glycerol 3-phosphate(2-) + Dodecanoyl-ACP (n-C12:0ACP) => acyl carrier protein + 1,2-didodecanoyl-sn-glycerol 3-phosphate  (cytosol)
   Genes: HMPREF9344_RS03025 or WP_002522696.1 or HMPREF9344_RS09890 or HMPREF9344_RS00215 or WP_002523725.1 or WP_002515343.1

4. 2-methylbutanoyl-CoA[acyl-carrier-protein] transferase (2MBCOATA), EC 2.3.1.180
   2-methylbutanoyl-CoA(4-) + acyl carrier protein <=> 2-methylbutanoyl-ACP,2-methylbutyryl-ACP + CoA  (cytosol)
   Genes: HMPREF9344_RS01920 or HMPREF9344_RS09610

5. 14-methyl-hexa-decanoyl-ACP[acyl-carrier-protein] transferase (AIHPDCOATA), EC 2.3.1.180
   14-methyl-hexa-decanoyl-ACP + CoA <=> acyl carrier protein + fa12coa,Anteiso-C17:0 CoA Anteisoheptadecanoyl-CoA  (cytosol)
   Genes: HMPREF9344_RS01920 or HMPREF9344_RS09610

6. 12-methyl-tetra-decanoyl-ACP[acyl-carrier-protein] transferase (AIPDCOATA), EC 2.3.1.180
   12-methyl-tetra-decanoyl-ACP + CoA <=> acyl carrier protein + fa4coa,Anteiso-C15:0 CoA Anteisopentadecanoyl-CoA  (cytosol)
   Genes: HMPREF9344_RS09610 or HMPREF9344_RS01920

7. 2-methylpropionyl-CoA[acyl-carrier-protein] transferase (IBCOATA), EC 2.3.1.180
   acyl carrier protein + isobutyryl-CoA(4-) <=> 2-methylpropionyl-ACP,isobutyryl-ACP + CoA  (cytosol)
   Genes: HMPREF9344_RS01920 or HMPREF9344_RS09610

8. 14-methyl-pentadecanoyl-ACP[acyl-carrier-protein] transferase (IHDCOATA), EC 2.3.1.180
   14-methyl-pentadecanoyl-ACP + CoA <=> acyl carrier protein + fa6coa,Iso-C16:0 CoA Isohexadecanoyl-CoA  (cytosol)
   Genes: HMPREF9344_RS01920 or HMPREF9344_RS09610

9. 15-methyl-hexa-decanoyl-ACP[acyl-carrier-protein] transferase (IHPDCOATA), EC 2.3.1.180
   15-methyl-hexa-decanoyl-ACP + CoA <=> acyl carrier protein + fa11coa, Iso-C17:0 CoA Isoheptadecanoyl-CoA  (cytosol)
   Genes: HMPREF9344_RS09610 or HMPREF9344_RS01920

10. 13-methyl-tetra-decanoyl-ACP[acyl-carrier-protein] transferase (IPDCOATA), EC 2.3.1.180
   13-methyl-tetra-decanoyl-ACP + CoA <=> acyl carrier protein + fa3coa,Iso-C15:0 CoA Isopentadecanoyl-CoA  (cytosol)
   Genes: HMPREF9344_RS09610 or HMPREF9344_RS01920

11. 12-methyl-tridecanoyl-ACP[acyl-carrier-protein] transferase (ITDCOATA), EC 2.3.1.180
   12-methyl-tridecanoyl-ACP + CoA <=> acyl carrier protein + fa1coa,Iso-C14:0 CoA Isotetradecanoyl-CoA  (cytosol)
   Genes: HMPREF9344_RS01920 or HMPREF9344_RS09610

12. 3-methylbutanoyl-CoA[acyl-carrier-protein] transferase (IVCOATA), EC 2.3.1.180
   acyl carrier protein + Isovaleryl-CoA <=> 3-methylbutanoyl-ACP,isovaleryl-ACP + CoA  (cytosol)
   Genes: HMPREF9344_RS09610 or HMPREF9344_RS01920

13. hexadecanoyl-ACP[acyl-carrier-protein] transferase (PMTCOATA), EC 2.3.1.180
   CoA + Palmitoyl-ACP (n-C16:0ACP) <=> acyl carrier protein + Palmitoyl-CoA (n-C16:0CoA)  (cytosol)
   Genes: HMPREF9344_RS01920 or HMPREF9344_RS09610

14. stearyl-ACP[acyl-carrier-protein] transferase (STCOATA), EC 2.3.1.180
   CoA + Octadecanoyl-ACP (n-C18:0ACP) <=> acyl carrier protein + Stearoyl-CoA (n-C18:0CoA)  (cytosol)
   Genes: HMPREF9344_RS09610 or HMPREF9344_RS01920

15. tetradecanoyl-ACP[acyl-carrier-protein] transferase (TDCOATA), EC 2.3.1.180
   CoA + Myristoyl-ACP (n-C14:0ACP) <=> acyl carrier protein + Tetradecanoyl-CoA (n-C14:0CoA)  (cytosol)
   Genes: HMPREF9344_RS09610 or HMPREF9344_RS01920

16. myristoyl-1-acylglycerol-3-phosphate O-acyltransferase (ACOAAGPAT140), EC 2.3.1.51
   1-tetradecanoyl-sn-glycerol 3-phosphate + Tetradecanoyl-CoA (n-C14:0CoA) => CoA + 1,2-ditetradecanoyl-sn-glycerol 3-phosphate  (cytosol)
   Genes: WP_002515343.1 or WP_002523725.1 or HMPREF9344_RS00215 or HMPREF9344_RS09890 or WP_002522696.1 or HMPREF9344_RS03025

17. CDP-diacylglycerol synthetase (n-C14:0) (DASYN140), EC 2.7.7.41
   CTP + H+ + 1,2-ditetradecanoyl-sn-glycerol 3-phosphate => CDP-1,2-ditetradecanoylglycerol + Diphosphate  (cytosol)
   Genes: HMPREF9344_RS06255 or WP_002523241.1

18. Phosphatidylglycerol synthase (n-C14:0) (PGSA140), EC 2.7.8.5
   CDP-1,2-ditetradecanoylglycerol + Glycerol 3-phosphate => CMP + H+ + Phosphatidylglycerophosphate (ditetradecanoyl, n-C14:0)  (cytosol)
   Genes: HMPREF9344_RS01465 or HMPREF9344_RS01820 or WP_002523922.1 or WP_002513638.1 or HMPREF9344_RS01470 or WP_002523967.1

19. stearoyl-1-acylglycerol-3-phosphate O-acyltransferase (ACOAAGPAT180), EC 2.3.1.51
   1-octadecanoyl-sn-glycerol 3-phosphate + Stearoyl-CoA (n-C18:0CoA) => CoA + 1,2-dioctadecanoyl-sn-glycerol 3-phosphate  (cytosol)
   Genes: HMPREF9344_RS00215 or HMPREF9344_RS09890 or WP_002522696.1 or HMPREF9344_RS03025 or WP_002515343.1 or WP_002523725.1

20. CDP-diacylglycerol synthetase (n-C18:0) (DASYN180), EC 2.7.7.41
   CTP + H+ + 1,2-dioctadecanoyl-sn-glycerol 3-phosphate => CDP-1,2-dioctadecanoylglycerol + Diphosphate  (cytosol)
   Genes: HMPREF9344_RS06255 or WP_002523241.1

21. Phosphatidylglycerol synthase (n-C18:0) (PGSA180), EC 2.7.8.5
   CDP-1,2-dioctadecanoylglycerol + Glycerol 3-phosphate => CMP + H+ + Phosphatidylglycerophosphate (dioctadecanoyl, n-C18:0)  (cytosol)
   Genes: HMPREF9344_RS01465 or WP_002523922.1 or WP_002513638.1 or HMPREF9344_RS01820 or HMPREF9344_RS01470 or WP_002523967.1

22. phosphatidylglycerol phosphate phosphatase (n-C18:0) (PGPP180), EC 3.1.3.27
   H2O + Phosphatidylglycerophosphate (dioctadecanoyl, n-C18:0) => Phosphatidylglycerol (dioctadecanoyl, n-C18:0) + phosphate  (cytosol)

23. stearoyl-cardiolipin synthase (CLPNS180), EC 2.7.8.-
   2 Phosphatidylglycerol (dioctadecanoyl, n-C18:0) <=> cardiolipin (tetraoctadecanoyl, n-C18:0) + Glycerol  (cytosol)
   Genes: HMPREF9344_RS04295

24. myristoyl-cardiolipin synthase (CLPNS140), EC 2.7.8.-
   2 Phosphatidylglycerol (ditetradecanoyl, n-C14:0) <=> cardiolipin (tetratetradecanoyl, n-C14:0) + Glycerol  (cytosol)
   Genes: HMPREF9344_RS04295

25. palmitoyl-cardiolipin synthase (CLPNS160), EC 2.7.8.-
   2 Phosphatidylglycerol (dihexadecanoyl, n-C16:0) <=> cardiolipin (tetrahexadecanoyl, n-C16:0) + Glycerol  (cytosol)
   Genes: HMPREF9344_RS04295

26. anteisopentadecanoyl-cardiolipin synthase (CLPNSAI15), EC 2.7.8.-
   2 Phosphatidylglycerol (12-methyl-tetradecanoyl, anteiso-C15) <=> cardiolipin (12-methyl-tetradecanoyl, anteiso-C15) + Glycerol  (cytosol)
   Genes: HMPREF9344_RS04295

27. anteisoheptadecanoyl-cardiolipin synthase (CLPNSAI17), EC 2.7.8.-
   2 Phosphatidylglycerol (14-methyl-hexadecanoyl, anteiso-C17) <=> cardiolipin (14-methyl-hexadecanoyl, anteiso-C17) + Glycerol  (cytosol)
   Genes: HMPREF9344_RS04295

28. isotetradecanoyl-cardiolipin synthase (CLPNSI14), EC 2.7.8.-
   2 Phosphatidylglycerol (12-methyltridecanoyl, iso-C14) <=> cardiolipin (12-methyl-tridecanoyl, iso-C14) + Glycerol  (cytosol)
   Genes: HMPREF9344_RS04295

29. isopentadecanoyl-cardiolipin synthase (CLPNSI15), EC 2.7.8.-
   2 Phosphatidylglycerol (13-methyltetradecanoyl, iso-C15) <=> cardiolipin (13-methyl-tetradecanoyl, iso-C15) + Glycerol  (cytosol)
   Genes: HMPREF9344_RS04295

30. isohexadecanoyl-cardiolipin synthase (CLPNSI16), EC 2.7.8.-
   2 Phosphatidylglycerol (14-methylpentadecanoyl, iso-C16) <=> cardiolipin (14-methyl-pentadecanoyl, iso-C16) + Glycerol  (cytosol)
   Genes: HMPREF9344_RS04295

31. isoheptadecanoyl-cardiolipin synthase (CLPNSI17), EC 2.7.8.-
   2 Phosphatidylglycerol (15-methyl-hexadecanoyl, iso-C17) <=> cardiolipin (15-methyl-hexadecanoyl, iso-C17) + Glycerol  (cytosol)
   Genes: HMPREF9344_RS04295

32. Glycerol Kinase (GLYK), EC 2.7.1.30
   ATP + Glycerol => ADP + Glycerol 3-phosphate + H+  (cytosol)
   Genes: WP_002522774.1 or HMPREF9344_RS09485

33. glycerol-3-phosphate acyltransferase (C18:0) (G3PAT180), EC 2.3.1.15
   Glycerol 3-phosphate + Octadecanoyl-ACP (n-C18:0ACP) => 1-octadecanoyl-sn-glycerol 3-phosphate + acyl carrier protein  (cytosol)

34. 1-octadecanoyl-sn-glycerol 3-phosphate O-acyltransferase (n-C18:0) (AGPAT180), EC 2.3.1.51
   1-octadecanoyl-sn-glycerol 3-phosphate + Octadecanoyl-ACP (n-C18:0ACP) => acyl carrier protein + 1,2-dioctadecanoyl-sn-glycerol 3-phosphate  (cytosol)
   Genes: WP_002515343.1 or WP_002523725.1 or HMPREF9344_RS09890 or HMPREF9344_RS00215 or HMPREF9344_RS03025 or WP_002522696.1

35. Phosphatidate phosphatase (n-C18:0) (PAPA180), EC 3.1.3.4
   H2O + 1,2-dioctadecanoyl-sn-glycerol 3-phosphate => 1,2-Diacyl-sn-glycerol (dioctadecanoyl, n-C18:0) + phosphate  (cytosol)

36. diacylglycerol kinase (n-C18:0) (DAGK180), EC 2.7.1.107
   1,2-Diacyl-sn-glycerol (dioctadecanoyl, n-C18:0) + ATP => ADP + H+ + 1,2-dioctadecanoyl-sn-glycerol 3-phosphate  (cytosol)
   Genes: WP_002523975.1 or WP_002523593.1

37. Lysophospholipase L1 (2-acylglycerophosphotidate, n-C18:0) (LPLIPAL1A180), EC 3.1.1.5
   1-octadecanoyl-sn-glycerol 3-phosphate + H2O => Glycerol 3-phosphate + H+ + octadecanoate (n-C18:0)  (cytosol)
   Genes: (HMPREF9344_RS05230 or WP_002523379.1 or WP_002523302.1 or WP_002522609.1 or HMPREF9344_RS12700) or (HMPREF9344_RS05795 or HMPREF9344_RS11900 or HMPREF9344_RS05790 or HMPREF9344_RS10385)

38. anteisoheptadecanoyl-glycerol-3-phosphate O-acyltransferase (G3PATAI17), EC 2.3.1.15
   fa12coa,Anteiso-C17:0 CoA Anteisoheptadecanoyl-CoA + Glycerol 3-phosphate => 1-anteisoheptadecanoyl-sn-glycerol 3-phosphate (14-methyl-hexadecanoyl, anteiso-C17) + CoA  (cytosol)

39. anteisoheptadecanoyl-1-acylglycerol-3-phosphate O-acyltransferase (ACOAAGPATAI17), EC 2.3.1.51
   1-anteisoheptadecanoyl-sn-glycerol 3-phosphate (14-methyl-hexadecanoyl, anteiso-C17) + fa12coa,Anteiso-C17:0 CoA Anteisoheptadecanoyl-CoA => CoA + 1,2-dianteisoheptadecanoyl-sn-glycerol 3-phosphate (14-methyl-hexadecanoyl, anteiso-C17)  (cytosol)
   Genes: WP_002523725.1 or WP_002515343.1 or WP_002522696.1 or HMPREF9344_RS03025 or HMPREF9344_RS09890 or HMPREF9344_RS00215

40. anteisoheptadecanoyl-phosphatidate cytidylyltransferase (DASYNAI17), EC 2.7.7.41
   CTP + H+ + 1,2-dianteisoheptadecanoyl-sn-glycerol 3-phosphate (14-methyl-hexadecanoyl, anteiso-C17) => CDP-1,2-dianteisoheptadecanoylglycerol (14-methyl-hexadecanoyl, anteiso-C17) + Diphosphate  (cytosol)
   Genes: HMPREF9344_RS06255 or WP_002523241.1

41. anteisoheptadecanoyl-CDPdiacylglycerolsn-glycerol-3-phosphate 3-phosphatidyltransferase (PGSAAI17), EC 2.7.8.5
   CDP-1,2-dianteisoheptadecanoylglycerol (14-methyl-hexadecanoyl, anteiso-C17) + Glycerol 3-phosphate => CMP + H+ + Phosphatidylglycerophosphate (14-methyl-hexadecanoyl, anteiso-C17)  (cytosol)
   Genes: HMPREF9344_RS01470 or WP_002523967.1 or HMPREF9344_RS01465 or WP_002513638.1 or WP_002523922.1 or HMPREF9344_RS01820

42. anteisoheptadecanoyl-Phosphatidylglycerophosphate phosphohydrolase (PGPPAI17), EC 3.1.3.27
   H2O + Phosphatidylglycerophosphate (14-methyl-hexadecanoyl, anteiso-C17) => Phosphatidylglycerol (14-methyl-hexadecanoyl, anteiso-C17) + phosphate  (cytosol)

43. anteisoheptadecanoyl-CDPdiacylglycerol-serine O-phosphatidyltransferase (PSSAAI17), EC 2.7.8.8
   CDP-1,2-dianteisoheptadecanoylglycerol (14-methyl-hexadecanoyl, anteiso-C17) + L-serine => CMP + H+ + Phosphatidylserine (14-methyl-hexadecanoyl, anteiso-C17)  (cytosol)

44. anteisoheptadecanoyl-phosphatidylserine decarboxylase (PSDAI17), EC 4.1.1.65
   H+ + Phosphatidylserine (14-methyl-hexadecanoyl, anteiso-C17) => CO2 + Phosphatidylethanolamine (14-methyl-hexadecanoyl, anteiso-C17)  (cytosol)

45. anteisoheptadecanoyl-phosphatidic acid phosphatase (PAAI17P), EC 3.1.3.4
   H2O + 1,2-dianteisoheptadecanoyl-sn-glycerol 3-phosphate (14-methyl-hexadecanoyl, anteiso-C17) => 1,2-Dianteisoheptadecanoyl-sn-glycerol + phosphate  (cytosol)

46. anteisoheptadecanoyl-UDP-glucosyltransferase (monoglucosyl) (AIHDUDPMG)
   1,2-Dianteisoheptadecanoyl-sn-glycerol + UDPglucose <=> H+ + Monoglucosyl-1,2 dianteisoheptadecanoylglycerol + UDP  (cytosol)

47. anteisoheptadecanoyl-UDP-glucosyltransferase (diglucosyl) (AIHDUPDG)
   Monoglucosyl-1,2 dianteisoheptadecanoylglycerol + UDPglucose <=> Diglucosyl-1,2 dianteisoheptadecanoylglycerol + H+ + UDP  (cytosol)

48. anteisoheptadecanoyl-Diacylglycerol kinase (IAHDGK), EC 2.7.1.107
   1,2-Dianteisoheptadecanoyl-sn-glycerol + ATP => ADP + H+ + 1,2-dianteisoheptadecanoyl-sn-glycerol 3-phosphate (14-methyl-hexadecanoyl, anteiso-C17)  (cytosol)
   Genes: WP_002523593.1 or WP_002523975.1

49. isoheptadecanoyl-glycerol-3-phosphate O-acyltransferase (G3PATI17), EC 2.3.1.15
   Glycerol 3-phosphate + fa11coa, Iso-C17:0 CoA Isoheptadecanoyl-CoA => 1-isoheptadecanoyl-sn-glycerol 3-phosphate (15-methyl-hexadecanoyl, iso-C17) + CoA  (cytosol)

50. isoheptadecanoyl-1-acylglycerol-3-phosphate O-acyltransferase (ACOAAGPATI17), EC 2.3.1.51
   1-isoheptadecanoyl-sn-glycerol 3-phosphate (15-methyl-hexadecanoyl, iso-C17) + fa11coa, Iso-C17:0 CoA Isoheptadecanoyl-CoA => CoA + 1,2-diisoheptadecanoyl-sn-glycerol 3-phosphate (15-methyl-hexadecanoyl, iso-C17)  (cytosol)
   Genes: WP_002523725.1 or WP_002515343.1 or HMPREF9344_RS03025 or WP_002522696.1 or HMPREF9344_RS09890 or HMPREF9344_RS00215

51. isoheptadecanoyl-phosphatidate cytidylyltransferase (DASYNI17), EC 2.7.7.41
   CTP + H+ + 1,2-diisoheptadecanoyl-sn-glycerol 3-phosphate (15-methyl-hexadecanoyl, iso-C17) => CDP-1,2-diisoheptadecanoylglycerol (15-methyl-hexadecanoyl, iso-C17) + Diphosphate  (cytosol)
   Genes: HMPREF9344_RS06255 or WP_002523241.1

52. isoheptadecanoyl-CDPdiacylglycerolsn-glycerol-3-phosphate 3-phosphatidyltransferase (PGSAI17), EC 2.7.8.5
   CDP-1,2-diisoheptadecanoylglycerol (15-methyl-hexadecanoyl, iso-C17) + Glycerol 3-phosphate => CMP + H+ + Phosphatidylglycerophosphate (15-methyl-hexadecanoyl, iso-C17)  (cytosol)
   Genes: HMPREF9344_RS01470 or WP_002523967.1 or HMPREF9344_RS01465 or HMPREF9344_RS01820 or WP_002513638.1 or WP_002523922.1

53. isoheptadecanoyl-Phosphatidylglycerophosphate phosphohydrolase (PGPPI17), EC 3.1.3.27
   H2O + Phosphatidylglycerophosphate (15-methyl-hexadecanoyl, iso-C17) => Phosphatidylglycerol (15-methyl-hexadecanoyl, iso-C17) + phosphate  (cytosol)

54. isoheptadecanoyl-CDPdiacylglycerol-serine O-phosphatidyltransferase (PSSAI17), EC 2.7.8.8
   CDP-1,2-diisoheptadecanoylglycerol (15-methyl-hexadecanoyl, iso-C17) + L-serine => CMP + H+ + Phosphatidylserine (15-methyl-hexadecanoyl, iso-C17)  (cytosol)

55. isoheptadecanoyl-phosphatidylserine decarboxylase (PSDI17), EC 4.1.1.65
   H+ + Phosphatidylserine (15-methyl-hexadecanoyl, iso-C17) => CO2 + Phosphatidylethanolamine (15-methyl-hexadecanoyl, iso-C17)  (cytosol)

56. isoheptadecanoyl-phosphatidic acid phosphatase (PAI17P), EC 3.1.3.4
   H2O + 1,2-diisoheptadecanoyl-sn-glycerol 3-phosphate (15-methyl-hexadecanoyl, iso-C17) => 1,2-Diisoheptadecanoyl-sn-glycerol + phosphate  (cytosol)

57. isoheptadecanoyl-Diacylglycerol kinase (IHDGK), EC 2.7.1.107
   1,2-Diisoheptadecanoyl-sn-glycerol + ATP => ADP + H+ + 1,2-diisoheptadecanoyl-sn-glycerol 3-phosphate (15-methyl-hexadecanoyl, iso-C17)  (cytosol)
   Genes: WP_002523593.1 or WP_002523975.1

58. glycerol-3-phosphate cytidylyltransferase (G3PCT), EC 2.7.7.39
   CTP + Glycerol 3-phosphate + H+ => CDPglycerol + Diphosphate  (cytosol)

59. Glycerol-3-Phosphate Dehydrogenase (NAD) (G3PD1), EC 1.1.1.94
   Glycerol 3-phosphate + NAD+ <=> Dihydroxyacetone phosphate + H+ + NADH  (cytosol)
   Genes: HMPREF9344_RS09445 or HMPREF9344_RS09445

60. Alkaline Phosphatase (ALKP), EC 3.1.3.1
   Dihydroxyacetone phosphate + H2O => glycerone + phosphate  (cytosol)
   Genes: WP_002524158.1 or WP_002522791.1 or WP_002515873.1 or WP_002522851.1

61. dihydroxyacetone kinase (DHAK), EC 2.7.1.29
   ATP + glycerone => ADP + Dihydroxyacetone phosphate + H+  (cytosol)
   Genes: HMPREF9344_RS03530

62. glycerol-3-phosphate dehydrogenase (NADP) (G3PD2), EC 1.1.1.94
   Glycerol 3-phosphate + NADP+ => Dihydroxyacetone phosphate + H+ + NADPH  (cytosol)
   Genes: HMPREF9344_RS09445 or HMPREF9344_RS09445

63. glycerol-3-phosphate dehydrogenase (ubiquinone-8) (G3PD5), EC 1.1.99.5
   Glycerol 3-phosphate + Ubiquinone-8 => Dihydroxyacetone phosphate + Ubiquinol-8  (cytosol)
   Genes: WP_002522782.1 or WP_002516474.1

64. glycerol-3-phosphate dehydrogenase (menaquinone-8) (G3PD6), EC 1.1.99.5
   Glycerol 3-phosphate + Menaquinone 8 => Dihydroxyacetone phosphate + Menaquinol 8  (cytosol)
   Genes: (HMPREF9344_RS09835 or WP_002522703.1) and HMPREF9344_RS09830

65. glycerol-3-phosphate dehydrogenase (demethylmenaquinone-8) (G3PD7), EC 1.1.99.5
   2-Demethylmenaquinone 8 + Glycerol 3-phosphate => 2-Demethylmenaquinol 8 + Dihydroxyacetone phosphate  (cytosol)
   Genes: (HMPREF9344_RS09835 or WP_002522703.1) and HMPREF9344_RS09830

66. glycerol 3 phosphate dehydrogenase FAD irreversible (G3PD8i)
   FAD + Glycerol 3-phosphate => Dihydroxyacetone phosphate + FADH2  (cytosol)
   Genes: (WP_002522703.1 or HMPREF9344_RS09835) or HMPREF9344_RS09830 or (WP_002516474.1 or WP_002522782.1)

67. Phosphatidylglycerol synthase (n-C12:0) (PGSA120), EC 2.7.8.5
   CDP-1,2-didodecanoylglycerol + Glycerol 3-phosphate => CMP + H+ + Phosphatidylglycerophosphate (didodecanoyl, n-C12:0)  (cytosol)
   Genes: HMPREF9344_RS01470 or WP_002523967.1 or HMPREF9344_RS01465 or WP_002513638.1 or WP_002523922.1 or HMPREF9344_RS01820

68. Phosphatidylglycerol synthase (n-C14:1) (PGSA141), EC 2.7.8.5
   CDP-1,2-ditetradec-7-enoylglycerol + Glycerol 3-phosphate => CMP + H+ + Phosphatidylglycerophosphate (ditetradec-7-enoyl, n-C14:1)  (cytosol)
   Genes: HMPREF9344_RS01465 or WP_002523922.1 or WP_002513638.1 or HMPREF9344_RS01820 or HMPREF9344_RS01470 or WP_002523967.1

69. Phosphatidylglycerol synthase (n-C16:0) (PGSA160), EC 2.7.8.5
   CDP-1,2-dihexadecanoylglycerol + Glycerol 3-phosphate => CMP + H+ + Phosphatidylglycerophosphate (dihexadecanoyl, n-C16:0)  (cytosol)
   Genes: HMPREF9344_RS01470 or WP_002523967.1 or HMPREF9344_RS01465 or HMPREF9344_RS01820 or WP_002513638.1 or WP_002523922.1

70. Phosphatidylglycerol synthase (n-C16:1) (PGSA161), EC 2.7.8.5
   CDP-1,2-dihexadec-9-enoylglycerol + Glycerol 3-phosphate => CMP + H+ + Phosphatidylglycerophosphate (dihexadec-9-enoyl, n-C16:1)  (cytosol)
   Genes: WP_002523967.1 or HMPREF9344_RS01470 or WP_002513638.1 or WP_002523922.1 or HMPREF9344_RS01820 or HMPREF9344_RS01465

71. Phosphatidylglycerol synthase (n-C18:1) (PGSA181), EC 2.7.8.5
   CDP-1,2-dioctadec-11-enoylglycerol + Glycerol 3-phosphate => CMP + H+ + Phosphatidylglycerophosphate (dioctadec-11-enoyl, n-C18:1)  (cytosol)
   Genes: WP_002513638.1 or WP_002523922.1 or HMPREF9344_RS01820 or HMPREF9344_RS01465 or WP_002523967.1 or HMPREF9344_RS01470

72. anteisopentadecanoyl-CDPdiacylglycerolsn-glycerol-3-phosphate 3-phosphatidyltransferase (PGSAAI15), EC 2.7.8.5
   CDP-1,2-dianteisopentadecanoylglycerol (12-methyl-tetradecanoyl, anteiso-C15) + Glycerol 3-phosphate => CMP + H+ + Phosphatidylglycerophosphate (12-methyl-tetradecanoyl, anteiso-C15)  (cytosol)
   Genes: HMPREF9344_RS01470 or WP_002523967.1 or HMPREF9344_RS01465 or WP_002513638.1 or WP_002523922.1 or HMPREF9344_RS01820

73. isotetradecanoyl-CDPdiacylglycerolsn-glycerol-3-phosphate 3-phosphatidyltransferase (PGSAI14), EC 2.7.8.5
   CDP-1,2-diisotetradecanoylglycerol (12-methyl-tridecanoyl, iso-C14) + Glycerol 3-phosphate => CMP + H+ + Phosphatidylglycerophosphate (12-methyltridecanoyl, iso-C14)  (cytosol)
   Genes: WP_002513638.1 or WP_002523922.1 or HMPREF9344_RS01820 or HMPREF9344_RS01465 or WP_002523967.1 or HMPREF9344_RS01470

74. isopentadecanoyl-CDPdiacylglycerolsn-glycerol-3-phosphate 3-phosphatidyltransferase (PGSAI15), EC 2.7.8.5
   CDP-1,2-diisopentadecanoylglycerol (13-methyl-tetradecanoyl, iso-C15) + Glycerol 3-phosphate => CMP + H+ + Phosphatidylglycerophosphate (13-methyltetradecanoyl, iso-C15)  (cytosol)
   Genes: WP_002523967.1 or HMPREF9344_RS01470 or HMPREF9344_RS01820 or WP_002513638.1 or WP_002523922.1 or HMPREF9344_RS01465

75. isohexadecanoyl-CDPdiacylglycerolsn-glycerol-3-phosphate 3-phosphatidyltransferase (PGSAI16), EC 2.7.8.5
   CDP-1,2-diisohexadecanoylglycerol (14-methyl-pentadecanoyl, iso-C16) + Glycerol 3-phosphate => CMP + H+ + Phosphatidylglycerophosphate (14-methylpentadecanoyl, iso-C16)  (cytosol)
   Genes: HMPREF9344_RS01470 or WP_002523967.1 or HMPREF9344_RS01465 or WP_002523922.1 or WP_002513638.1 or HMPREF9344_RS01820

76. Phosphatidylserine syntase (n-C18:0) (PSSA180), EC 2.7.8.8
   CDP-1,2-dioctadecanoylglycerol + L-serine => CMP + H+ + phosphatidylserine (dioctadecanoyl, n-C18:0)  (cytosol)

77. Phosphatidylserine decarboxylase (n-C18:0) (PSD180), EC 4.1.1.65
   H+ + phosphatidylserine (dioctadecanoyl, n-C18:0) => CO2 + phosphatidylethanolamine (dioctadecanoyl, n-C18:0)  (cytosol)

78. palmitoyl-1-acylglycerol-3-phosphate O-acyltransferase (ACOAAGPAT160), EC 2.3.1.51
   1-hexadecanoyl-sn-glycerol 3-phosphate + Palmitoyl-CoA (n-C16:0CoA) => CoA + 1,2-dihexadecanoyl-sn-glycerol 3-phosphate  (cytosol)
   Genes: HMPREF9344_RS03025 or WP_002522696.1 or HMPREF9344_RS00215 or HMPREF9344_RS09890 or WP_002523725.1 or WP_002515343.1

79. CDP-diacylglycerol synthetase (n-C16:0) (DASYN160), EC 2.7.7.41
   CTP + H+ + 1,2-dihexadecanoyl-sn-glycerol 3-phosphate => CDP-1,2-dihexadecanoylglycerol + Diphosphate  (cytosol)
   Genes: HMPREF9344_RS06255 or WP_002523241.1

80. isotetradecanoyl-1-acylglycerol-3-phosphate O-acyltransferase (ACOAAGPATI14), EC 2.3.1.51
   1-isotetradecanoyl-sn-glycerol 3-phosphate (12-methyl-tridecanoyl, iso-C14) + fa1coa,Iso-C14:0 CoA Isotetradecanoyl-CoA => CoA + H+ + 1,2-diisotetradecanoyl-sn-glycerol 3-phosphate (12-methyl-tridecanoyl, iso-C14)  (cytosol)
   Genes: WP_002515343.1 or WP_002523725.1 or HMPREF9344_RS00215 or HMPREF9344_RS09890 or HMPREF9344_RS03025 or WP_002522696.1

81. isotetradecanoyl-phosphatidate cytidylyltransferase (DASYNI14), EC 2.7.7.41
   CTP + H+ + 1,2-diisotetradecanoyl-sn-glycerol 3-phosphate (12-methyl-tridecanoyl, iso-C14) => CDP-1,2-diisotetradecanoylglycerol (12-methyl-tridecanoyl, iso-C14) + Diphosphate  (cytosol)
   Genes: HMPREF9344_RS06255 or WP_002523241.1

82. isopentadecanoyl-1-acylglycerol-3-phosphate O-acyltransferase (ACOAAGPATI15), EC 2.3.1.51
   1-isopentadecanoyl-sn-glycerol 3-phosphate (13-methyl-tetradecanoyl, iso-C15) + fa3coa,Iso-C15:0 CoA Isopentadecanoyl-CoA => CoA + H+ + 1,2-diisopentadecanoyl-sn-glycerol 3-phosphate (13-methyl-tetradecanoyl, iso-C15)  (cytosol)
   Genes: WP_002523725.1 or WP_002515343.1 or WP_002522696.1 or HMPREF9344_RS03025 or HMPREF9344_RS00215 or HMPREF9344_RS09890

83. isopentadecanoyl-phosphatidate cytidylyltransferase (DASYNI15), EC 2.7.7.41
   CTP + H+ + 1,2-diisopentadecanoyl-sn-glycerol 3-phosphate (13-methyl-tetradecanoyl, iso-C15) => CDP-1,2-diisopentadecanoylglycerol (13-methyl-tetradecanoyl, iso-C15) + Diphosphate  (cytosol)
   Genes: HMPREF9344_RS06255 or WP_002523241.1

84. isohexadecanoyl-1-acylglycerol-3-phosphate O-acyltransferase (ACOAAGPATI16), EC 2.3.1.51
   1-isohexadecanoyl-sn-glycerol 3-phosphate (14-methyl-pentadecanoyl, iso-C16) + fa6coa,Iso-C16:0 CoA Isohexadecanoyl-CoA => CoA + H+ + 1,2-diisohexadecanoyl-sn-glycerol 3-phosphate (14-methyl-pentadecanoyl, iso-C16)  (cytosol)
   Genes: WP_002523725.1 or WP_002515343.1 or WP_002522696.1 or HMPREF9344_RS03025 or HMPREF9344_RS09890 or HMPREF9344_RS00215

85. isohexadecanoyl-phosphatidate cytidylyltransferase (DASYNI16), EC 2.7.7.41
   CTP + H+ + 1,2-diisohexadecanoyl-sn-glycerol 3-phosphate (14-methyl-pentadecanoyl, iso-C16) => CDP-1,2-diisohexadecanoylglycerol (14-methyl-pentadecanoyl, iso-C16) + Diphosphate  (cytosol)
   Genes: WP_002523241.1 or HMPREF9344_RS06255

86. anteisopentadecanoyl-1-acylglycerol-3-phosphate O-acyltransferase (ACOAAGPATAI15), EC 2.3.1.51
   1-anteisopentadecanoyl-sn-glycerol 3-phosphate (12-methyl-tetradecanoyl, anteiso-C15) + fa4coa,Anteiso-C15:0 CoA Anteisopentadecanoyl-CoA => CoA + H+ + 1,2-dianteisopentadecanoyl-sn-glycerol 3-phosphate (12-methyl-tetradecanoyl, anteiso-C15)  (cytosol)
   Genes: HMPREF9344_RS03025 or WP_002522696.1 or HMPREF9344_RS09890 or HMPREF9344_RS00215 or WP_002523725.1 or WP_002515343.1

87. anteisopentadecanoyl-phosphatidate cytidylyltransferase (DASYNAI15), EC 2.7.7.41
   CTP + H+ + 1,2-dianteisopentadecanoyl-sn-glycerol 3-phosphate (12-methyl-tetradecanoyl, anteiso-C15) => CDP-1,2-dianteisopentadecanoylglycerol (12-methyl-tetradecanoyl, anteiso-C15) + Diphosphate  (cytosol)
   Genes: WP_002523241.1 or HMPREF9344_RS06255

88. CDP-diacylglycerol synthetase (n-C12:0) (DASYN120), EC 2.7.7.41
   CTP + H+ + 1,2-didodecanoyl-sn-glycerol 3-phosphate => CDP-1,2-didodecanoylglycerol + Diphosphate  (cytosol)
   Genes: HMPREF9344_RS06255 or WP_002523241.1

89. 1-tetradecanoyl-sn-glycerol 3-phosphate O-acyltransferase (n-C14:0) (AGPAT140), EC 2.3.1.51
   1-tetradecanoyl-sn-glycerol 3-phosphate + Myristoyl-ACP (n-C14:0ACP) => acyl carrier protein + 1,2-ditetradecanoyl-sn-glycerol 3-phosphate  (cytosol)
   Genes: WP_002522696.1 or HMPREF9344_RS03025 or HMPREF9344_RS00215 or HMPREF9344_RS09890 or WP_002523725.1 or WP_002515343.1